iSDY_1059 (pascalaldo/bigg_models_data): Nucleotide Salvage Pathway
Organism: an organism or community that the file does not name
132 reactions and 72 genes.
The model file names no subsystems; reactions are grouped by the subsystem or pathway that their identifiers have in BiGG, VMH, KEGG or MetaCyc, so a group may be only a fragment of its pathway.

1. 2',3'-cyclic-nucleotide phosphodiesterase (UMP) (periplasm) (23PDE2pp), EC 3.1.4.16
   2',3'-Cyclic UMP + H2O => 3'-UMP + H+  (periplasm)
   Genes: SDY_4383

2. 3'-nucleotidase (UMP) (periplasm) (3NTD2pp), EC 3.1.3.6
   3'-UMP + H2O => Phosphate + Uridine  (periplasm)
   Genes: SDY_4383

3. 2',3'-cyclic-nucleotide phosphodiesterase (CMP) (periplasm) (23PDE4pp), EC 3.1.4.16
   2',3'-Cyclic CMP + H2O => 3'-cmp + H+  (periplasm)
   Genes: SDY_4383

4. 3'-nucleotidase (CMP) (periplasm) (3NTD4pp), EC 3.1.3.6
   3'-cmp + H2O => Cytidine + Phosphate  (periplasm)
   Genes: SDY_4383

5. 2',3'-cyclic-nucleotide phosphodiesterase (AMP) (periplasm) (23PDE7pp), EC 3.1.4.16
   2',3'-Cyclic AMP + H2O => 3'-AMP + H+  (periplasm)
   Genes: SDY_4383

6. 3'-nucleotidase (AMP) (periplasm) (3NTD7pp), EC 3.1.3.6
   3'-AMP + H2O => Adenosine + Phosphate  (periplasm)
   Genes: SDY_4383

7. 2',3'-cyclic-nucleotide phosphodiesterase (GMP) (periplasm) (23PDE9pp), EC 3.1.4.16
   2',3'-Cyclic GMP + H2O => 3'-GMP + H+  (periplasm)
   Genes: SDY_4383

8. 3'-nucleotidase (GMP) (periplasm) (3NTD9pp), EC 3.1.3.6
   3'-GMP + H2O => Guanosine + Phosphate  (periplasm)
   Genes: SDY_4383

9. adenylate kinase (ADK1), EC 2.7.4.3
   AMP + ATP <=> 2 ADP  (cytosol)
   Genes: SDY_0445

10. adentylate kinase (GTP) (ADK3), EC 2.7.4.10, 2.7.4.4
   AMP + GTP <=> ADP + GDP  (cytosol)
   Genes: SDY_0445

11. adenylate cyclase (ADNCYC), EC 4.6.1.1
   ATP => cAMP + Diphosphate  (cytosol)
   Genes: SDY_3940

12. ADPribose diphosphatase (ADPRDP), EC 3.6.1.13
   ADPribose + H2O => AMP + 2 H+ + alpha-D-Ribose 5-phosphate  (cytosol)
   Genes: SDY_3681 or SDY_3206

13. AMP nucleosidase (AMPN), EC 3.2.2.4
   AMP + H2O => Adenine + alpha-D-Ribose 5-phosphate  (cytosol)
   Genes: SDY_2253

14. adenine deaminase (ADD), EC 3.5.4.2
   Adenine + H2O + H+ => Hypoxanthine + Ammonium  (cytosol)
   Genes: SDY_4146

15. hypoxanthine phosphoribosyltransferase (Hypoxanthine) (HXPRT), EC 2.4.2.8
   Hypoxanthine + 5-Phospho-alpha-D-ribose 1-diphosphate => IMP + Diphosphate  (cytosol)
   Genes: SDY_0479 or SDY_0034

16. 5'-nucleotidase (IMP) (NTD11), EC 3.1.3.5, 3.1.3.99
   H2O + IMP => Inosine + Phosphate  (cytosol)
   Genes: SDY_2943

17. Inosine hydrolase (INSH), EC 3.2.2.1, 3.2.2.2, 3.2.2.8
   H2O + Inosine => Hypoxanthine + D-Ribose  (cytosol)
   Genes: SDY_0052

18. purine-nucleoside phosphorylase (Inosine) (PUNP5), EC 2.4.2.1, 2.4.2.15
   Inosine + Phosphate <=> Hypoxanthine + alpha-D-Ribose 1-phosphate  (cytosol)
   Genes: SDY_4644

19. purine-nucleoside phosphorylase (Deoxyinosine) (PUNP6), EC 2.4.2.1, 2.4.2.4
   Deoxyinosine + Phosphate <=> 2-Deoxy-D-ribose 1-phosphate + Hypoxanthine  (cytosol)
   Genes: SDY_4644

20. deoxyuridine phosphorylase (DURIPP), EC 2.4.2.1, 2.4.2.2, 2.4.2.3
   Deoxyuridine + Phosphate <=> 2-Deoxy-D-ribose 1-phosphate + Uracil  (cytosol)
   Genes: SDY_4642 or SDY_4644

21. purine-nucleoside phosphorylase (Deoxyadenosine) (PUNP2), EC 2.4.2.1
   Deoxyadenosine + Phosphate <=> 2-Deoxy-D-ribose 1-phosphate + Adenine  (cytosol)
   Genes: SDY_4644

22. purine-nucleoside phosphorylase (Deoxyguanosine) (PUNP4), EC 2.4.2.1, 2.4.2.4
   Deoxyguanosine + Phosphate <=> 2-Deoxy-D-ribose 1-phosphate + Guanine  (cytosol)
   Genes: SDY_4644

23. thymidine phosphorylase (TMDPP), EC 2.4.2.2, 2.4.2.4
   Phosphate + Thymidine <=> 2-Deoxy-D-ribose 1-phosphate + Thymine  (cytosol)
   Genes: SDY_4642

24. guanine phosphoribosyltransferase (GUAPRT), EC 2.4.2.22, 2.4.2.7, 2.4.2.8
   Guanine + 5-Phospho-alpha-D-ribose 1-diphosphate => GMP + Diphosphate  (cytosol)
   Genes: SDY_0479 or SDY_0034

25. guanylate kinase (GMP:ATP) (GK1), EC 2.7.4.8
   ATP + GMP <=> ADP + GDP  (cytosol)
   Genes: SDY_4080

26. 5'-nucleotidase (GMP) (NTD9), EC 3.1.3.5
   GMP + H2O => Guanosine + Phosphate  (cytosol)
   Genes: SDY_2943

27. guanosine kinase (GSNK), EC 2.7.1.73
   ATP + Guanosine => ADP + GMP + H+  (cytosol)
   Genes: SDY_0442

28. purine-nucleoside phosphorylase (Guanosine) (PUNP3), EC 2.4.2.1, 2.4.2.15
   Guanosine + Phosphate <=> Guanine + alpha-D-Ribose 1-phosphate  (cytosol)
   Genes: SDY_4644

29. purine-nucleoside phosphorylase (Adenosine) (PUNP1), EC 2.4.2.1
   Adenosine + Phosphate <=> Adenine + alpha-D-Ribose 1-phosphate  (cytosol)
   Genes: SDY_4644

30. adenine phosphoribosyltransferase (ADPT), EC 2.4.2.7, 2.4.2.8
   Adenine + 5-Phospho-alpha-D-ribose 1-diphosphate => AMP + Diphosphate  (cytosol)
   Genes: SDY_0450

31. pyrimidine-nucleoside phosphorylase (uracil) (PYNP2r), EC 2.4.2.2, 2.4.2.3
   Phosphate + Uridine <=> alpha-D-Ribose 1-phosphate + Uracil  (cytosol)
   Genes: SDY_3912

32. purine nucleoside phosphorylase Xanthosine (PUNP7), EC 2.4.2.-, 2.4.2.1
   Phosphate + Xanthosine <=> alpha-D-Ribose 1-phosphate + Xanthine  (cytosol)
   Genes: xapA

33. xanthine phosphoribosyltransferase (XPPT), EC 2.4.2.22, 2.4.2.8
   5-Phospho-alpha-D-ribose 1-diphosphate + Xanthine => Diphosphate + Xanthosine 5'-phosphate  (cytosol)
   Genes: SDY_0479

34. 5'-nucleotidase (XMP) (NTD10), EC 3.1.3.5
   H2O + Xanthosine 5'-phosphate => Phosphate + Xanthosine  (cytosol)
   Genes: SDY_2943

35. Xanthosine hydrolase (XTSNH), EC 3.2.2.1
   H2O + Xanthosine => D-Ribose + Xanthine  (cytosol)
   Genes: SDY_0052

36. dihydrouracil dehydrogenase (NAD) (DURADx), EC 1.3.1.1
   5,6-dihydrouracil + NAD+ <=> H+ + NADH + Uracil  (cytosol)
   Genes: preA and SDY_2140

37. pyrimidine oxygenase (PYROX)
   H+ + NADH + O2 + Uracil => NAD+ + Ureidoacrylate peracid  (cytosol)
   Genes: SDY_0987 and SDY_0982

38. peroxyureidoacrylate hydrolase (URACPAH), EC 3.5.1.110
   H2O + Ureidoacrylate peracid => Carbamate + H+ + Peroxyaminoacrylate  (cytosol)
   Genes: rutB

39. carbamate deaminase (CBMD), EC 3.5.1.110, 4.2.1.104
   Carbamate + 2 H+ => CO2 + Ammonium  (cytosol)
   Genes: none (spontaneous)

40. peroxyaminoacrylate reductase (POAACR)
   NADH + Peroxyaminoacrylate => 3-Aminoacrylate + H2O + NAD+  (cytosol)
   Genes: SDY_0985

41. 3-aminoacrylate hydrolase (3AMACHYD), EC 3.5.1.-
   3-Aminoacrylate + H2O + H+ => Malonate semialdehyde + Ammonium  (cytosol)
   Genes: SDY_0984

42. malonic semialdehyde reductase (MSAR), EC 1.1.1.-, 1.1.1.298
   H+ + Malonate semialdehyde + NADPH => 3-Hydroxypropanoate + NADP+  (cytosol)
   Genes: SDY_0983 or SDY_1586

43. uracil phosphoribosyltransferase (UPPRT), EC 2.4.2.9
   5-Phospho-alpha-D-ribose 1-diphosphate + Uracil => Diphosphate + UMP  (cytosol)
   Genes: SDY_2687

44. 5'-nucleotidase (UMP) (NTD2), EC 3.1.3.5
   H2O + UMP => Phosphate + Uridine  (cytosol)
   Genes: SDY_2943 or SDY_4633

45. uridine kinase (GTP:Uridine) (URIK2), EC 2.7.1.48
   GTP + Uridine => GDP + H+ + UMP  (cytosol)
   Genes: SDY_2196

46. UMP kinase (UMPK), EC 2.7.4.14, 2.7.4.22, 2.7.4.4
   ATP + UMP <=> ADP + UDP  (cytosol)
   Genes: SDY_2348 or SDY_0187

47. insosine kinase (INSK), EC 2.7.1.73
   ATP + Inosine => ADP + H+ + IMP  (cytosol)
   Genes: SDY_0442

48. Ap4A hydrolase (AP4AH), EC 3.6.1.41
   P1,P4-Bis(5'-adenosyl) tetraphosphate + H2O => 2 ADP + 2 H+  (cytosol)
   Genes: SDY_0074

49. Ap5A hydrolase (AP5AH), EC 3.6.1.61
   P1,P5-Bis(5'-adenosyl) pentaphosphate + H2O => ADP + ATP + 2 H+  (cytosol)
   Genes: SDY_0074

50. ATP amine hydrolysis (spontaneous) (ATPHs), EC 3.5.4.17, 3.5.4.18
   ATP + H2O + H+ => ITP + Ammonium  (cytosol)
   Genes: none (spontaneous)

51. adentylate kinase (ITP) (ADK4)
   AMP + ITP <=> ADP + IDP  (cytosol)
   Genes: SDY_0445

52. nucleoside-triphosphatase (ITP) (NTP10), EC 3.6.1, 3.6.1.5
   H2O + ITP => H+ + IDP + Phosphate  (cytosol)
   Genes: SDY_4431 or SDY_4655

53. Nucleoside triphosphate pyrophosphorylase (itp) (NTPP9), EC 3.6.1.-, 3.6.1.8, 3.6.1.9
   H2O + ITP => H+ + IMP + Diphosphate  (cytosol)
   Genes: SDY_3118

54. CMP nucleosidase (CMPN), EC 3.2.2.10
   CMP + H2O => Cytosine + alpha-D-Ribose 5-phosphate  (cytosol)

55. cytidylate kinase (CMP) (CYTK1), EC 2.7.4.14, 2.7.4.25
   ATP + CMP <=> ADP + CDP  (cytosol)
   Genes: SDY_2348

56. nucleoside-diphosphate kinase (ATP:CDP) (NDPK3), EC 2.7.4.6
   ATP + CDP <=> ADP + CTP  (cytosol)
   Genes: SDY_2714 or SDY_0445

57. nucleoside-triphosphatase (CTP) (NTP5), EC 3.6.1.15, 3.6.1.5
   CTP + H2O => CDP + H+ + Phosphate  (cytosol)
   Genes: SDY_4431

58. ribonucleoside-diphosphate reductase (CDP) (RNDR3), EC 1.17.4.1
   CDP + Reduced thioredoxin => dCDP + H2O + Oxidized thioredoxin  (cytosol)
   Genes: ((SDY_2428 and SDY_2429) and SDY_3968) or ((SDY_2428 and SDY_2429) and SDY_2825)

59. cytidylate kinase (dCMP) (CYTK2), EC 2.7.4.13, 2.7.4.14, 2.7.4.25
   ATP + dCMP <=> ADP + dCDP  (cytosol)
   Genes: SDY_2348

60. nucleoside-diphosphate kinase (ATP:dCDP) (NDPK7), EC 2.7.4.6
   ATP + dCDP <=> ADP + dCTP  (cytosol)
   Genes: SDY_0445 or SDY_2714

61. dCTP deaminase (DCTPD), EC 3.5.4.13
   dCTP + H2O + H+ => dUTP + Ammonium  (cytosol)
   Genes: SDY_2197

62. dUTP diphosphatase (DUTPDP), EC 3.6.1.-, 3.6.1.23, 3.6.1.9
   dUTP + H2O => dUMP + H+ + Diphosphate  (cytosol)
   Genes: SDY_4070

63. 5'-nucleotidase (dUMP) (NTD1), EC 3.1.3.5, 3.1.3.89
   dUMP + H2O => Deoxyuridine + Phosphate  (cytosol)
   Genes: SDY_2487 or SDY_2943 or SDY_4633

64. deoxyuridine kinase (ATP:Deoxyuridine) (DURIK1), EC 2.7.1.145, 2.7.1.21
   ATP + Deoxyuridine => ADP + dUMP + H+  (cytosol)
   Genes: SDY_1290

65. thymidylate synthase (TMDS), EC 2.1.1.45
   dUMP + 5,10-Methylenetetrahydrofolate => 7,8-Dihydrofolate + dTMP  (cytosol)
   Genes: SDY_3044

66. dTMP kinase (DTMPK), EC 2.7.4.12, 2.7.4.13, 2.7.4.9
   ATP + dTMP <=> ADP + dTDP  (cytosol)
   Genes: SDY_2052

67. nucleoside-diphosphate kinase (ATP:dTDP) (NDPK4), EC 2.7.4.6
   ATP + dTDP <=> ADP + dTTP  (cytosol)
   Genes: SDY_0445 or SDY_2714

68. Nucleoside triphosphate pyrophosphorylase (dttp) (NTPP7), EC 3.6.1.19, 3.6.1.9
   dTTP + H2O => dTMP + H+ + Diphosphate  (cytosol)
   Genes: SDY_2998

69. 5'-nucleotidase (dTMP) (NTD5), EC 3.1.3.35, 3.1.3.5, 3.1.3.89
   dTMP + H2O => Phosphate + Thymidine  (cytosol)
   Genes: SDY_2487 or SDY_2943 or SDY_4633

70. thymidine kinase (ATP:thymidine) (TMDK1), EC 2.7.1.145, 2.7.1.21
   ATP + Thymidine => ADP + dTMP + H+  (cytosol)
   Genes: SDY_1290

71. uridylate kinase dUMP (URIDK2r), EC 2.7.4.13, 2.7.4.4, 2.7.4.9
   ATP + dUMP <=> ADP + dUDP  (cytosol)
   Genes: SDY_0187

72. nucleoside-diphosphate kinase (ATP:dUDP) (NDPK6), EC 2.7.4.6
   ATP + dUDP <=> ADP + dUTP  (cytosol)
   Genes: SDY_2714 or SDY_0445

73. Nucleoside triphosphate pyrophosphorylase (dctp) (NTPP3), EC 3.6.1.12, 3.6.1.65, 3.6.1.9
   dCTP + H2O => dCMP + H+ + Diphosphate  (cytosol)
   Genes: SDY_2998 or SDY_1516

74. 5'-nucleotidase (dCMP) (NTD3), EC 3.1.3.5, 3.1.3.89
   dCMP + H2O => Deoxycytidine + Phosphate  (cytosol)
   Genes: SDY_2943 or SDY_2487

75. deoxycytidine deaminase (DCYTD), EC 3.5.4.5
   Deoxycytidine + H2O + H+ => Deoxyuridine + Ammonium  (cytosol)
   Genes: SDY_2144

76. ribonucleoside-diphosphate reductase (CDP) (glutaredoxin) (RNDR3b)
   CDP + glutaredoxin (reduced) => dCDP + glutaredoxin (oxidized) + H2O  (cytosol)
   Genes: (SDY_0746 and (SDY_2868 and SDY_2869)) or (SDY_4043 and (SDY_2868 and SDY_2869)) or (SDY_1880 and (SDY_2868 and SDY_2869)) or (SDY_2089 and (SDY_2868 and SDY_2869))

77. Nucleoside triphosphate pyrophosphorylase (ctp) (NTPP4), EC 3.6.1.65, 3.6.1.8, 3.6.1.9
   CTP + H2O => CMP + H+ + Diphosphate  (cytosol)
   Genes: SDY_1516 or SDY_2998

78. ribonucleoside-triphosphate reductase (CTP) (flavodoxin) (RNTR3c2)
   CTP + 2 Flavodoxin reduced + 2 H+ => dCTP + 2 flavodoxin semi oxidized + H2O  (cytosol)
   Genes: (SDY_0624 and SDY_3820 and SDY_4257 and SDY_4256) or (SDY_3187 and SDY_3820 and SDY_4257 and SDY_4256) or (SDY_0624 and SDY_4257) or (SDY_3187 and SDY_4257)

79. Gp4G hydrolase (GP4GH)
   P1,P4-Bis(5'-guanosyl) tetraphosphate + H2O => 2 GDP + 2 H+  (cytosol)
   Genes: SDY_0074

80. GTP amine hydrolysis (spontaneous) (GTPHs)
   GTP + H2O + H+ => Ammonium + XTP  (cytosol)
   Genes: none (spontaneous)

81. nucleoside-triphosphatase (XTP) (NTP12), EC 3.6.1
   H2O + XTP => H+ + Phosphate + XDP  (cytosol)
   Genes: SDY_4655

82. Nucleoside triphosphate pyrophosphorylase (xtp) (NTPP11), EC 3.6.1.-, 3.6.1.66
   H2O + XTP => H+ + Diphosphate + Xanthosine 5'-phosphate  (cytosol)
   Genes: SDY_3118

83. guanylate cyclase (GUACYC), EC 4.6.1.1, 4.6.1.2
   GTP => 3',5'-Cyclic GMP + Diphosphate  (cytosol)

84. nucleoside-diphosphate kinase (ATP:GDP) (NDPK1), EC 2.7.4.6
   ATP + GDP <=> ADP + GTP  (cytosol)
   Genes: SDY_0445 or SDY_2714

85. nucleoside-diphosphate kinase (ATP:UDP) (NDPK2), EC 2.7.4.6
   ATP + UDP <=> ADP + UTP  (cytosol)
   Genes: SDY_0445 or SDY_2714

86. Nucleoside triphosphate pyrophosphorylase (utp) (NTPP8), EC 3.6.1.8, 3.6.1.9
   H2O + UTP => H+ + Diphosphate + UMP  (cytosol)
   Genes: SDY_2998

87. ribonucleoside-triphosphate reductase (UTP) (flavodoxin) (RNTR4c2)
   2 Flavodoxin reduced + 2 H+ + UTP => dUTP + 2 flavodoxin semi oxidized + H2O  (cytosol)
   Genes: (SDY_0624 and SDY_3820 and SDY_4257 and SDY_4256) or (SDY_3187 and SDY_3820 and SDY_4257 and SDY_4256) or (SDY_0624 and SDY_4257) or (SDY_3187 and SDY_4257)

88. nicotinate-nucleotide adenylyltransferase (NNATr), EC 2.7.7.1, 2.7.7.18
   ATP + H+ + Nicotinate D-ribonucleotide <=> Deamino-NAD+ + Diphosphate  (cytosol)
   Genes: SDY_0561

89. 5'-nucleotidase (XMP) (NTD10pp), EC 3.1.3.5
   H2O + Xanthosine 5'-phosphate => Phosphate + Xanthosine  (periplasm)
   Genes: SDY_0438

90. 5'-nucleotidase (IMP) (NTD11pp), EC 3.1.3.5, 3.1.3.99
   H2O + IMP => Inosine + Phosphate  (periplasm)
   Genes: SDY_0438

91. 5'-nucleotidase (dIMP) (periplasm) (NTD12pp)
   dIMP + H2O => Deoxyinosine + Phosphate  (periplasm)
   Genes: SDY_0438

92. 5'-nucleotidase (dUMP) (NTD1pp), EC 3.1.3.5, 3.1.3.89
   dUMP + H2O => Deoxyuridine + Phosphate  (periplasm)
   Genes: SDY_0438

93. 5'-nucleotidase (UMP) (NTD2pp), EC 3.1.3.5
   H2O + UMP => Phosphate + Uridine  (periplasm)
   Genes: SDY_0438

94. 5'-nucleotidase (dCMP) (NTD3pp), EC 3.1.3.5, 3.1.3.89
   dCMP + H2O => Deoxycytidine + Phosphate  (periplasm)
   Genes: SDY_0438

95. 5'-nucleotidase (CMP) (NTD4), EC 3.1.3.5, 3.1.3.91
   CMP + H2O => Cytidine + Phosphate  (cytosol)
   Genes: SDY_2943

96. cytidine deaminase (CYTD), EC 3.5.4.5
   Cytidine + H2O + H+ => Ammonium + Uridine  (cytosol)
   Genes: SDY_2144

97. cytidine kinase (GTP) (CYTDK2), EC 2.7.1.213, 2.7.1.48
   Cytidine + GTP => CMP + GDP + H+  (cytosol)
   Genes: SDY_2196

98. 5'-nucleotidase (CMP) (NTD4pp), EC 3.1.3.5, 3.1.3.91
   CMP + H2O => Cytidine + Phosphate  (periplasm)
   Genes: SDY_0438

99. 5'-nucleotidase (dTMP) (NTD5pp), EC 3.1.3.35, 3.1.3.5, 3.1.3.89
   dTMP + H2O => Phosphate + Thymidine  (periplasm)
   Genes: SDY_0438

100. 5'-nucleotidase (dAMP) (NTD6pp), EC 3.1.3.5, 3.1.3.89
   dAMP + H2O => Deoxyadenosine + Phosphate  (periplasm)
   Genes: SDY_0438

101. 5'-nucleotidase (AMP) (NTD7), EC 3.1.3.5
   AMP + H2O => Adenosine + Phosphate  (cytosol)
   Genes: SDY_2943

102. Adenosine deaminase (ADA), EC 3.5.4.4
   Adenosine + H2O + H+ => Inosine + Ammonium  (cytosol)
   Genes: SDY_1846

103. adenosine kinase (ADNK1), EC 2.7.1.20, 2.7.1.74
   Adenosine + ATP => ADP + AMP + H+  (cytosol)
   Genes: SDY_0445

104. 5'-nucleotidase (AMP) (NTD7pp), EC 3.1.3.5
   AMP + H2O => Adenosine + Phosphate  (periplasm)
   Genes: SDY_0438

105. 5'-nucleotidase (dGMP) (NTD8pp), EC 3.1.3.5, 3.1.3.89
   dGMP + H2O => Deoxyguanosine + Phosphate  (periplasm)
   Genes: SDY_0438

106. 5'-nucleotidase (GMP) (NTD9pp), EC 3.1.3.5
   GMP + H2O => Guanosine + Phosphate  (periplasm)
   Genes: SDY_0438

107. nucleoside-triphosphatase (GTP) (NTP3), EC 3.6.1.15, 3.6.1.5, 3.6.5.1
   GTP + H2O => GDP + H+ + Phosphate  (cytosol)
   Genes: SDY_4431

108. nucleoside-triphosphatase (GTP) (periplasm) (NTP3pp), EC 3.6.1.15, 3.6.1.5, 3.6.5.1
   GTP + H2O => GDP + H+ + Phosphate  (periplasm)
   Genes: SDY_0956

109. Nucleoside triphosphate pyrophosphorylase (gtp) (NTPP2), EC 3.6.1.-, 3.6.1.8, 3.6.1.9
   GTP + H2O => GMP + H+ + Diphosphate  (cytosol)
   Genes: SDY_0129 or SDY_2998

110. Nucleoside triphosphate pyrophosphorylase (atp) (NTPP6), EC 3.6.1.8, 3.6.1.9
   ATP + H2O => AMP + H+ + Diphosphate  (cytosol)
   Genes: SDY_2998

111. ribonucleoside-diphosphate reductase (ADP) (RNDR1), EC 1.17.4.1
   ADP + Reduced thioredoxin => dADP + H2O + Oxidized thioredoxin  (cytosol)
   Genes: ((SDY_2428 and SDY_2429) and SDY_2825) or ((SDY_2428 and SDY_2429) and SDY_3968)

112. deoxyadenylate kinase (DADK), EC 2.7.4.11, 2.7.4.13, 2.7.4.3
   ATP + dAMP <=> ADP + dADP  (cytosol)
   Genes: SDY_0445

113. nucleoside-diphosphate kinase (ATP:dADP) (NDPK8), EC 2.7.4.6
   ATP + dADP <=> ADP + dATP  (cytosol)
   Genes: SDY_0445 or SDY_2714

114. dATP amine hydrolysis (spontaneous) (DATPHs)
   dATP + H2O + H+ => dITP + Ammonium  (cytosol)
   Genes: none (spontaneous)

115. nucleoside-triphosphatase (dITP) (NTP11)
   dITP + H2O => dIDP + H+ + Phosphate  (cytosol)
   Genes: SDY_4655

116. Nucleoside triphosphate pyrophosphorylase (ditp) (NTPP10), EC 3.6.1.-, 3.6.1.66
   dITP + H2O => dIMP + H+ + Diphosphate  (cytosol)
   Genes: SDY_3118

117. 5'-nucleotidase (dIMP) (NTD12)
   dIMP + H2O => Deoxyinosine + Phosphate  (cytosol)
   Genes: SDY_2487 or SDY_2943

118. Nucleoside triphosphate pyrophosphorylase (datp) (NTPP5), EC 3.6.1.19, 3.6.1.9
   dATP + H2O => dAMP + H+ + Diphosphate  (cytosol)
   Genes: SDY_2998 or SDY_1152

119. 5'-nucleotidase (dAMP) (NTD6), EC 3.1.3.5, 3.1.3.89
   dAMP + H2O => Deoxyadenosine + Phosphate  (cytosol)
   Genes: SDY_2487 or SDY_2943

120. Deoxyadenosine deaminase (DADA), EC 3.5.4.4
   Deoxyadenosine + H2O + H+ => Deoxyinosine + Ammonium  (cytosol)
   Genes: SDY_1846

121. ribonucleoside-diphosphate reductase (ADP) (glutaredoxin) (RNDR1b)
   ADP + glutaredoxin (reduced) => dADP + glutaredoxin (oxidized) + H2O  (cytosol)
   Genes: (SDY_2089 and (SDY_2868 and SDY_2869)) or (SDY_4043 and (SDY_2868 and SDY_2869)) or (SDY_1880 and (SDY_2868 and SDY_2869)) or (SDY_0746 and (SDY_2868 and SDY_2869))

122. ribonucleoside-diphosphate reductase (GDP) (RNDR2), EC 1.17.4.1
   GDP + Reduced thioredoxin => dGDP + H2O + Oxidized thioredoxin  (cytosol)
   Genes: ((SDY_2428 and SDY_2429) and SDY_3968) or ((SDY_2428 and SDY_2429) and SDY_2825)

123. deoxyguanylate kinase (dGMP:ATP) (DGK1), EC 2.7.4.12, 2.7.4.13, 2.7.4.8
   ATP + dGMP <=> ADP + dGDP  (cytosol)
   Genes: SDY_4080

124. nucleoside-diphosphate kinase (ATP:dGDP) (NDPK5), EC 2.7.4.6
   ATP + dGDP <=> ADP + dGTP  (cytosol)
   Genes: SDY_0445 or SDY_2714

125. Nucleoside triphosphate pyrophosphorylase (dgtp) (NTPP1), EC 3.6.1.-, 3.6.1.19, 3.6.1.9
   dGTP + H2O => dGMP + H+ + Diphosphate  (cytosol)
   Genes: SDY_0129 or SDY_2998

126. 5'-nucleotidase (dGMP) (NTD8), EC 3.1.3.5, 3.1.3.89
   dGMP + H2O => Deoxyguanosine + Phosphate  (cytosol)
   Genes: SDY_2487 or SDY_2943

127. ribonucleoside-diphosphate reductase (GDP) (glutaredoxin) (RNDR2b)
   GDP + glutaredoxin (reduced) => dGDP + glutaredoxin (oxidized) + H2O  (cytosol)
   Genes: (SDY_0746 and (SDY_2868 and SDY_2869)) or (SDY_4043 and (SDY_2868 and SDY_2869)) or (SDY_2089 and (SDY_2868 and SDY_2869)) or (SDY_1880 and (SDY_2868 and SDY_2869))

128. ribonucleoside-diphosphate reductase (UDP) (RNDR4), EC 1.17.4.1
   Reduced thioredoxin + UDP => dUDP + H2O + Oxidized thioredoxin  (cytosol)
   Genes: ((SDY_2428 and SDY_2429) and SDY_3968) or ((SDY_2428 and SDY_2429) and SDY_2825)

129. ribonucleoside-diphosphate reductase (UDP) (glutaredoxin) (RNDR4b)
   glutaredoxin (reduced) + UDP => dUDP + glutaredoxin (oxidized) + H2O  (cytosol)
   Genes: (SDY_0746 and (SDY_2868 and SDY_2869)) or (SDY_2089 and (SDY_2868 and SDY_2869)) or (SDY_4043 and (SDY_2868 and SDY_2869)) or (SDY_1880 and (SDY_2868 and SDY_2869))

130. ribonucleoside-triphosphate reductase (ATP) (flavodoxin) (RNTR1c2)
   ATP + 2 Flavodoxin reduced + 2 H+ => dATP + 2 flavodoxin semi oxidized + H2O  (cytosol)
   Genes: (SDY_0624 and SDY_3820 and SDY_4257 and SDY_4256) or (SDY_3187 and SDY_3820 and SDY_4257 and SDY_4256) or (SDY_0624 and SDY_4257) or (SDY_3187 and SDY_4257)

131. ribonucleoside-triphosphate reductase (GTP) (flavodoxin) (RNTR2c2)
   2 Flavodoxin reduced + GTP + 2 H+ => dGTP + 2 flavodoxin semi oxidized + H2O  (cytosol)
   Genes: (SDY_0624 and SDY_3820 and SDY_4257 and SDY_4256) or (SDY_3187 and SDY_3820 and SDY_4257 and SDY_4256) or (SDY_0624 and SDY_4257) or (SDY_3187 and SDY_4257)

132. diguanylate cyclase (DGUNC)
   2 GTP => cyclic diguanosine monophosphate + 2 Diphosphate  (cytosol)
   Genes: SDY_0358 or SDY_1629 or SDY_1684 or SDY_1050 or dosC